L-asparagine degradation I in an organism or community that the file does not name
Subsystem of 2775506928_genes (wtscott31/megasphaera-mjr8396c-gem), a genome-scale metabolic model of an organism or community that the file does not name. It holds 4 reactions and 2 genes.

- H2O + L-Glutamine -> NH3 + L-Glutamate in the cytosol. L-Glutamine amidohydrolase (EC 3.5.1.38, 3.5.1.1), encoded by 2776382454.
- H2O + L-Asparagine -> NH3 + L-Aspartate in the cytosol. L-Asparagine amidohydrolase (EC 3.5.1.38, 3.5.1.1), encoded by 2776382454.
- L-Aspartate -> NH3 + Fumarate in the cytosol. L-Aspartate ammonia-lyase (EC 4.3.1.1), encoded by 2776382454 or 2776383191.
- H2O + D-Glutamine -> NH3 + D-Glutamate in the cytosol. D-Glutamine amidohydrolase (EC 3.5.1.38, 3.5.1.1), encoded by 2776382454.

Genes: 2776382454, 2776383191